One subsystem of SRR9275534.asm1 (Gibbons-Lab/2021_microbiome_course_data), a genome-scale metabolic model of an organism or community that the file does not name: 4 reactions and 4 genes.
The model file names no subsystems; reactions are grouped by the subsystem or pathway that their identifiers have in BiGG, VMH, KEGG or MetaCyc, so a group may be only a fragment of its pathway.

- L-Malate + Nicotinamide adenine dinucleotide => CO2 + Nicotinamide adenine dinucleotide - reduced + Pyruvate in the cytosol. Malic enzyme (NAD) (EC 1.1.1.38, 1.1.1.39), encoded by k141_190_105. Rhea 12653, 12654; KEGG R00214; MetaNetX MNXR101446.
- L-Malate + Nicotinamide adenine dinucleotide phosphate => CO2 + Nicotinamide adenine dinucleotide phosphate - reduced + Pyruvate in the cytosol. Malic enzyme (NADP) (EC 1.1.1.40), encoded by k141_190_105. Rhea 18253, 18254; KEGG R00216; MetaNetX MNXR101443.
- H2O + Diphosphate => H+ + 2 Phosphate in the cytosol. Inorganic diphosphatase (EC 3.6.1.1), encoded by k141_190_66 or k141_206_92. Rhea 24576, 24577; KEGG R00004; MetaNetX MNXR100808.
- ATP + Oxaloacetate => ADP + CO2 + Phosphoenolpyruvate in the cytosol. Phosphoenolpyruvate carboxykinase (EC 4.1.1.49), encoded by k141_208_40. Rhea 18617, 18618; KEGG R00341; MetaNetX MNXR103099.

Genes: k141_190_105, k141_190_66, k141_206_92, k141_208_40

Subsystem: Anaplerotic Reactions